Monobactam biosynthesis - Methanobrevibacter sp. AbM4
KEGG pathway meb00261
Organism: Methanobrevibacter sp. AbM4 (Prokaryotes > Archaea > Methanobacteriota > Methanobrevibacter)
Genes are placed on KEGG's reference pathway by orthology. The organism may not use every step.
Class: Metabolism > Biosynthesis of other secondary metabolites

Monobactams are beta-lactam antibiotics containing a monocyclic beta-lactam nucleus, which is structurally different from penicillin and cephalosporin core structures with another fused ring. This diagram shows biosynthesis of nocardicin A, a naturally occurring monobactam, via the pentapeptide formed by condensation of L-4-hydroxyphenylglycine (L-pHPG), L-arginine and L-serine. Other naturally occurring monobactams are also shown but the biosynthetic pathway is not yet fully characterized. Sulfazecin and other 3-aminomonobactamic acid derivatives are derived from serine or threonine, and tabtoxinine-beta-lactam is a phytotoxin. Aztreonam, a synthetic monobactam originally isolated as SQ 26,180 from Chromobacterium violaceum, is the first clinically used monobactam.

Reactions
* L-Aspartate => 4-Phospho-L-aspartate. ATP + L-Aspartate <=> ADP + 4-Phospho-L-aspartate (R00480, EC 2.7.2.4). Catalysed by aspartate kinase: ask (Abm4_0547).
* Pyruvate + L-Aspartate 4-semialdehyde => (2S,4S)-4-Hydroxy-2,3,4,5-tetrahydrodipicolinate. L-Aspartate 4-semialdehyde + Pyruvate <=> (2S,4S)-4-Hydroxy-2,3,4,5-tetrahydrodipicolinate + H2O (R10147, EC 4.3.3.7). Catalysed by 4-hydroxy-tetrahydrodipicolinate synthase: dapA (Abm4_0548).
* (2S,4S)-4-Hydroxy-2,3,4,5-tetrahydrodipicolinate => 2,3,4,5-Tetrahydrodipicolinate. 2,3,4,5-Tetrahydrodipicolinate + NAD+ + H2O <=> (2S,4S)-4-Hydroxy-2,3,4,5-tetrahydrodipicolinate + NADH + H+ (R04198, EC 1.17.1.8). Catalysed by 4-hydroxy-tetrahydrodipicolinate reductase: dapB (Abm4_0549).
* (2S,4S)-4-Hydroxy-2,3,4,5-tetrahydrodipicolinate => 2,3,4,5-Tetrahydrodipicolinate. 2,3,4,5-Tetrahydrodipicolinate + NADP+ + H2O <=> (2S,4S)-4-Hydroxy-2,3,4,5-tetrahydrodipicolinate + NADPH + H+ (R04199, EC 1.17.1.8). Catalysed by 4-hydroxy-tetrahydrodipicolinate reductase: dapB.

Other genes on the map
* asd (Abm4_0550): aspartate-semialdehyde dehydrogenase Asd [K00133; EC 1.2.1.11]
